Pathway: Carbon metabolism - Flavobacterium dauae
KEGG pathway fda01200
Organism: Flavobacterium dauae (Prokaryotes > Bacteria > Bacteroidota > Flavobacterium)
Projected from a reference pathway through KEGG orthologs, so not all of it need apply to this organism.
Class: Pathway map

Citrate cycle (TCA cycle, Krebs cycle) (module M00009, complete in this genome)
Step 1: Acetyl-CoA + Oxaloacetate <=> Citrate. Citrate + CoA <=> Acetyl-CoA + H2O + Oxaloacetate (R00351, EC 2.3.3.1). Catalysed by citrate synthase: NU10_11045.
Step 2: Citrate => Isocitrate. Citrate <=> cis-Aconitate + H2O (R01325, EC 4.2.1.3). Catalysed by aconitate hydratase: NU10_06160; aconitate hydratase 2 / 2-methylisocitrate dehydratase: NU10_06170. Then: Isocitrate <=> cis-Aconitate + H2O (R01900, EC 4.2.1.3). Catalysed by aconitate hydratase: NU10_06160; aconitate hydratase 2 / 2-methylisocitrate dehydratase: NU10_06170. Alternatively: Citrate <=> Isocitrate (R01324, EC 4.2.1.3). Catalysed by aconitate hydratase: NU10_06160; aconitate hydratase 2 / 2-methylisocitrate dehydratase: NU10_06170.
Step 3: Isocitrate => 2-Oxoglutarate. Isocitrate + NADP+ <=> Oxalosuccinate + NADPH + H+ (R01899, EC 1.1.1.42). Catalysed by isocitrate dehydrogenase: NU10_03250. Then: Oxalosuccinate <=> 2-Oxoglutarate + CO2 (R00268, EC 1.1.1.42). Catalysed by isocitrate dehydrogenase: NU10_03250. Alternatively: Isocitrate + NADP+ <=> 2-Oxoglutarate + CO2 + NADPH + H+ (R00267, EC 1.1.1.42). Catalysed by isocitrate dehydrogenase: NU10_03250.
Step 4: 2-Oxoglutarate + Enzyme N6-(lipoyl)lysine => [Dihydrolipoyllysine-residue succinyltransferase] S-succinyldihydrolipoyllysine. 2-Oxoglutarate + Thiamin diphosphate <=> 3-Carboxy-1-hydroxypropyl-ThPP + CO2 (R00621, EC 1.2.4.2). Catalysed by 2-oxoglutarate dehydrogenase E1 component: NU10_02885. Then: 3-Carboxy-1-hydroxypropyl-ThPP + Enzyme N6-(lipoyl)lysine <=> [Dihydrolipoyllysine-residue succinyltransferase] S-succinyldihydrolipoyllysine + Thiamin diphosphate (R03316, EC 1.2.4.2). Catalysed by 2-oxoglutarate dehydrogenase E1 component: NU10_02885. Alternatively: 2-Oxoglutarate + Enzyme N6-(lipoyl)lysine <=> [Dihydrolipoyllysine-residue succinyltransferase] S-succinyldihydrolipoyllysine + CO2 (R01700, EC 1.2.4.2). Catalysed by 2-oxoglutarate dehydrogenase E1 component: NU10_02885.
Step 5: [Dihydrolipoyllysine-residue succinyltransferase] S-succinyldihydrolipoyllysine => Succinyl-CoA + Enzyme N6-(dihydrolipoyl)lysine. Succinyl-CoA + Enzyme N6-(dihydrolipoyl)lysine <=> CoA + [Dihydrolipoyllysine-residue succinyltransferase] S-succinyldihydrolipoyllysine (R02570, EC 2.3.1.61). Catalysed by 2-oxoglutarate dehydrogenase E2 component (dihydrolipoamide succinyltransferase): odhB (NU10_02880), NU10_07645.
Step 6: Enzyme N6-(dihydrolipoyl)lysine => Enzyme N6-(lipoyl)lysine. Enzyme N6-(dihydrolipoyl)lysine + NAD+ <=> Enzyme N6-(lipoyl)lysine + NADH + H+ (R07618, EC 1.8.1.4). Catalysed by dihydrolipoyl dehydrogenase: lpdA (NU10_04670), lpdA (NU10_06510).
Step 7: Succinyl-CoA <=> Succinate. ATP + Succinate + CoA <=> ADP + Orthophosphate + Succinyl-CoA (R00405, EC 6.2.1.5). Catalysed by succinyl-CoA synthetase alpha subunit: sucD (NU10_05765); succinyl-CoA synthetase beta subunit: sucC (NU10_05885). Alternatively: Succinyl-CoA + Acetate <=> Acetyl-CoA + Succinate (R10343, EC 2.8.3.18). Catalysed by succinyl-CoA:acetate CoA-transferase: NU10_06660.
Step 8: Succinate <=> Fumarate. Quinone + Succinate <=> Hydroquinone + Fumarate (R02164, EC 1.3.5.1). Catalysed by succinate dehydrogenase flavoprotein subunit: NU10_01620; succinate dehydrogenase iron-sulfur subunit: NU10_01625; succinate dehydrogenase cytochrome b subunit: NU10_01615.
Step 9: Fumarate <=> (S)-Malate. (S)-Malate <=> Fumarate + H2O (R01082, EC 4.2.1.2). Catalysed by fumarate hydratase, class I: NU10_10380; fumarate hydratase, class II: fumC (NU10_08120).
Step 10: (S)-Malate => Oxaloacetate. (S)-Malate + Quinone <=> Oxaloacetate + Hydroquinone (R00361, EC 1.1.5.4). Catalysed by malate dehydrogenase (quinone): mqo (NU10_07420).

Glycolysis, core module involving three-carbon compounds (module M00002, complete in this genome)
Step 1: Glycerone phosphate <=> D-Glyceraldehyde 3-phosphate. D-Glyceraldehyde 3-phosphate <=> Glycerone phosphate (R01015, EC 5.3.1.1). Catalysed by triosephosphate isomerase (TIM): tpiA (NU10_09725).
Step 2: D-Glyceraldehyde 3-phosphate <=> 3-Phospho-D-glyceroyl phosphate. D-Glyceraldehyde 3-phosphate + Orthophosphate + NAD+ <=> 3-Phospho-D-glyceroyl phosphate + NADH + H+ (R01061, EC 1.2.1.12). Catalysed by glyceraldehyde 3-phosphate dehydrogenase (phosphorylating): NU10_02980, gap (NU10_03840), gap (NU10_07450).
Step 3: 3-Phospho-D-glyceroyl phosphate <=> 3-Phospho-D-glycerate. ATP + 3-Phospho-D-glycerate <=> ADP + 3-Phospho-D-glyceroyl phosphate (R01512, EC 2.7.2.3). Catalysed by phosphoglycerate kinase: NU10_13570.
Step 4: 3-Phospho-D-glycerate <=> 2-Phospho-D-glycerate. 2-Phospho-D-glycerate <=> 3-Phospho-D-glycerate (R01518, EC 5.4.2.12). Catalysed by 2,3-bisphosphoglycerate-independent phosphoglycerate mutase: gpmI (NU10_02235).
Step 5: 2-Phospho-D-glycerate <=> Phosphoenolpyruvate. 2-Phospho-D-glycerate <=> Phosphoenolpyruvate + H2O (R00658, EC 4.2.1.11). Catalysed by enolase 1/2/3: eno (NU10_11050).
Step 6: Phosphoenolpyruvate => Pyruvate. ATP + Pyruvate <=> ADP + Phosphoenolpyruvate (R00200, EC 2.7.1.40). Catalysed by pyruvate kinase: pyk (NU10_01475).

Pentose phosphate pathway, non-oxidative phase, fructose-6P => ribose-5P (module M00007, complete in this genome)
Step 1: D-Fructose 6-phosphate + D-Glyceraldehyde 3-phosphate <=> D-Erythrose 4-phosphate + D-Xylulose 5-phosphate (R01067, EC 2.2.1.1). Catalysed by transketolase: NU10_08455, NU10_08465.
Step 2: D-Erythrose 4-phosphate + D-Fructose 6-phosphate <=> Sedoheptulose 7-phosphate + D-Glyceraldehyde 3-phosphate. Sedoheptulose 7-phosphate + D-Glyceraldehyde 3-phosphate <=> D-Erythrose 4-phosphate + D-Fructose 6-phosphate (R08575, EC 2.2.1.2). Catalysed by transaldolase: fsa (NU10_07745).
Step 3: Sedoheptulose 7-phosphate + D-Glyceraldehyde 3-phosphate <=> D-Ribose 5-phosphate + D-Xylulose 5-phosphate (R01641, EC 2.2.1.1). Catalysed by transketolase: NU10_08455, NU10_08465.
Step 4: D-Xylulose 5-phosphate <=> D-Ribulose 5-phosphate. D-Ribulose 5-phosphate <=> D-Xylulose 5-phosphate (R01529, EC 5.1.3.1). Catalysed by ribulose-phosphate 3-epimerase: rpe (NU10_00620).
Step 5: D-Ribulose 5-phosphate <=> D-Ribose 5-phosphate. D-Ribose 5-phosphate <=> D-Ribulose 5-phosphate (R01056, EC 5.3.1.6). Catalysed by ribose 5-phosphate isomerase B: rpiB (NU10_13505).

Glycine cleavage system (module M00621, complete in this genome)
Step 1: Glycine + Lipoylprotein <=> [Protein]-S8-aminomethyldihydrolipoyllysine + CO2 (R03425, EC 1.4.4.2). Catalysed by glycine cleavage system P protein (glycine dehydrogenase): gcvP (NU10_12005).
Step 2: [Protein]-S8-aminomethyldihydrolipoyllysine + Tetrahydrofolate <=> Dihydrolipoylprotein + 5,10-Methylenetetrahydrofolate + Ammonia (R04125, EC 2.1.2.10). Catalysed by glycine cleavage system T protein (aminomethyltransferase): gcvT (NU10_08185).
Step 3: Dihydrolipoylprotein => Lipoylprotein. Dihydrolipoylprotein + NAD+ <=> Lipoylprotein + NADH + H+ (R03815, EC 1.8.1.4). Catalysed by dihydrolipoyl dehydrogenase: lpdA.
Step 4: From the substrate of step 2: Glycine + Tetrahydrofolate => Ammonia + 5,10-Methylenetetrahydrofolate. Glycine + Tetrahydrofolate + NAD+ <=> 5,10-Methylenetetrahydrofolate + Ammonia + CO2 + NADH + H+ (R01221, EC 1.4.1.27). Catalysed by glycine cleavage system P protein (glycine dehydrogenase): gcvP; dihydrolipoyl dehydrogenase: lpdA; glycine cleavage system T protein (aminomethyltransferase): gcvT; glycine cleavage system H protein: gcvH (NU10_09450).

Reductive pentose phosphate cycle (Calvin cycle) (module M00165, partly present)
Step 1: CO2 + D-Ribulose 1,5-bisphosphate => 3-Phospho-D-glycerate. Reaction R00024. No gene is listed for this step.
Step 2: 3-Phospho-D-glycerate <=> 3-Phospho-D-glyceroyl phosphate. Reaction R01512 (NU10_13570), as in step 3 of module M00002.
Step 3: 3-Phospho-D-glyceroyl phosphate <=> D-Glyceraldehyde 3-phosphate. Reaction R01061 (NU10_02980, gap), as in step 2 of module M00002.
Step 4: D-Glyceraldehyde 3-phosphate <=> Glycerone phosphate. Reaction R01015 (tpiA), as in step 1 of module M00002.
Step 5: D-Glyceraldehyde 3-phosphate + Glycerone phosphate <=> D-Fructose 1,6-bisphosphate. D-Fructose 1,6-bisphosphate <=> Glycerone phosphate + D-Glyceraldehyde 3-phosphate (R01068, EC 4.1.2.13). Catalysed by fructose-bisphosphate aldolase, class II: fbaA (NU10_09850).
Step 6: D-Fructose 1,6-bisphosphate => D-Fructose 6-phosphate. D-Fructose 1,6-bisphosphate + H2O <=> D-Fructose 6-phosphate + Orthophosphate (R00762, EC 3.1.3.11). Catalysed by fructose-1,6-bisphosphatase I: fbp (NU10_12510).
Step 7: D-Fructose 6-phosphate + D-Glyceraldehyde 3-phosphate <=> D-Erythrose 4-phosphate + D-Xylulose 5-phosphate. Reaction R01067 (NU10_08455, NU10_08465), as in step 1 of module M00007.
Step 8: D-Erythrose 4-phosphate + Glycerone phosphate => Sedoheptulose 1,7-bisphosphate. Sedoheptulose 1,7-bisphosphate <=> Glycerone phosphate + D-Erythrose 4-phosphate (R01829, EC 4.1.2.13). Catalysed by fructose-bisphosphate aldolase, class II: fbaA.
Step 9: From the product of step 7: D-Erythrose 4-phosphate + D-Fructose 6-phosphate <=> Sedoheptulose 7-phosphate + D-Glyceraldehyde 3-phosphate. Reaction R08575 (fsa), as in step 2 of module M00007.
Step 10: From the product of step 8: Sedoheptulose 1,7-bisphosphate => Sedoheptulose 7-phosphate. Reaction R01845. No gene is listed for this step.
Step 11: Sedoheptulose 7-phosphate + D-Glyceraldehyde 3-phosphate <=> D-Ribose 5-phosphate + D-Xylulose 5-phosphate. Reaction R01641 (NU10_08455, NU10_08465), as in step 3 of module M00007.
Step 12: D-Ribose 5-phosphate <=> D-Ribulose 5-phosphate. Reaction R01056 (rpiB), as in step 5 of module M00007.
Step 13: From the product of step 11: D-Xylulose 5-phosphate <=> D-Ribulose 5-phosphate. Reaction R01529 (rpe), as in step 4 of module M00007.
Step 14: D-Ribulose 5-phosphate => D-Ribulose 1,5-bisphosphate. Reaction R01523. No gene is listed for this step.

Glycolysis (Embden-Meyerhof pathway), glucose => pyruvate (module M00001, partly present)
Step 1: alpha-D-Glucose => alpha-D-Glucose 6-phosphate. Reaction R01786 or R02189 or R09085. No gene is listed for this step.
Step 2: alpha-D-Glucose 6-phosphate <=> D-Fructose 6-phosphate (R13199, EC 5.3.1.9). Catalysed by glucose-6-phosphate isomerase: pgi (NU10_01150).
Step 3: D-Fructose 6-phosphate => D-Fructose 1,6-bisphosphate. ATP + D-Fructose 6-phosphate <=> ADP + D-Fructose 1,6-bisphosphate (R00756, EC 2.7.1.11). Catalysed by 6-phosphofructokinase 1: pfkA (NU10_07445).
Step 4: D-Fructose 1,6-bisphosphate <=> Glycerone phosphate + D-Glyceraldehyde 3-phosphate. Reaction R01068 (fbaA), as in step 5 of module M00165.
Step 5: Glycerone phosphate <=> D-Glyceraldehyde 3-phosphate. Reaction R01015 (tpiA), as in step 1 of module M00002.
Step 6: D-Glyceraldehyde 3-phosphate <=> 3-Phospho-D-glyceroyl phosphate. Reaction R01061 (NU10_02980, gap), as in step 2 of module M00002.
Step 7: 3-Phospho-D-glyceroyl phosphate <=> 3-Phospho-D-glycerate. Reaction R01512 (NU10_13570), as in step 3 of module M00002.
Step 8: 3-Phospho-D-glycerate <=> 2-Phospho-D-glycerate. Reaction R01518 (gpmI), as in step 4 of module M00002.
Step 9: 2-Phospho-D-glycerate <=> Phosphoenolpyruvate. Reaction R00658 (eno), as in step 5 of module M00002.
Step 10: Phosphoenolpyruvate => Pyruvate. Reaction R00200 (pyk), as in step 6 of module M00002.

Propanoyl-CoA metabolism, propanoyl-CoA => succinyl-CoA (module M00741, partly present)
Step 1: Propanoyl-CoA => (S)-Methylmalonyl-CoA. ATP + Propanoyl-CoA + HCO3- <=> ADP + Orthophosphate + (S)-Methylmalonyl-CoA (R01859, EC 6.4.1.3). Catalysed by propionyl-CoA carboxylase beta subunit: NU10_01175.
Step 2: (S)-Methylmalonyl-CoA => (R)-Methylmalonyl-CoA. (R)-Methylmalonyl-CoA <=> (S)-Methylmalonyl-CoA (R02765, EC 5.1.99.1). Catalysed by methylmalonyl-CoA/ethylmalonyl-CoA epimerase: mce (NU10_09645).
Step 3: (R)-Methylmalonyl-CoA <=> Succinyl-CoA (R00833, EC 5.4.99.2). Catalysed by methylmalonyl-CoA mutase: NU10_02945, scpA (NU10_02960).

Serine biosynthesis, glycerate-3P => serine (module M00020, partly present)
Step 1: 3-Phospho-D-glycerate => 3-Phosphonooxypyruvate. 3-Phospho-D-glycerate + NAD+ <=> 3-Phosphonooxypyruvate + NADH + H+ (R01513, EC 1.1.1.95). Catalysed by D-3-phosphoglycerate dehydrogenase / 2-oxoglutarate reductase: NU10_01280.
Step 2: 3-Phosphonooxypyruvate => O-Phospho-L-serine. O-Phospho-L-serine + 2-Oxoglutarate <=> 3-Phosphonooxypyruvate + L-Glutamate (R04173, EC 2.6.1.52). Catalysed by phosphoserine aminotransferase: serC (NU10_06810).
Step 3: O-Phospho-L-serine => L-Serine. Reaction R00582. No gene is listed for this step.

Further reactions
  Acetyl-CoA => Malonyl-CoA. ATP + Acetyl-CoA + HCO3- <=> ADP + Orthophosphate + Malonyl-CoA (R00742, EC 6.4.1.2). Catalysed by acetyl-CoA carboxylase, biotin carboxylase subunit: accC (NU10_01170), accC (NU10_10550); acetyl-CoA carboxylase carboxyl transferase subunit alpha: NU10_06235; acetyl-CoA carboxylase carboxyl transferase subunit beta: accD (NU10_09855); acetyl-CoA carboxylase biotin carboxyl carrier protein: accB (NU10_10545).
  Crotonoyl-CoA <=> (S)-3-Hydroxybutanoyl-CoA. (S)-3-Hydroxybutanoyl-CoA <=> Crotonoyl-CoA + H2O (R03026, EC 4.2.1.150). Catalysed by short-chain-enoyl-CoA hydratase: NU10_10840.
  (S)-3-Hydroxybutanoyl-CoA <=> Acetoacetyl-CoA. (S)-3-Hydroxybutanoyl-CoA + NAD+ <=> Acetoacetyl-CoA + NADH + H+ (R01975, EC 1.1.1.35). Catalysed by 3-hydroxyacyl-CoA dehydrogenase: NU10_07780.
  Acetoacetyl-CoA <=> Acetyl-CoA. 2 Acetyl-CoA <=> CoA + Acetoacetyl-CoA (R00238, EC 2.3.1.9). Catalysed by acetyl-CoA C-acetyltransferase: NU10_08090.
  (2S)-Ethylmalonyl-CoA <=> (2R)-Ethylmalonyl-CoA (R09979, EC 5.1.99.1). Catalysed by methylmalonyl-CoA/ethylmalonyl-CoA epimerase: mce.
  Hydrogen peroxide => Oxygen. 2 Hydrogen peroxide <=> Oxygen + 2 H2O (R00009, EC 1.11.1.6). Catalysed by catalase: NU10_02340.
  Glycine => L-Serine. 5,10-Methylenetetrahydrofolate + Glycine + H2O <=> Tetrahydrofolate + L-Serine (R00945, EC 2.1.2.1). Catalysed by glycine hydroxymethyltransferase: glyA (NU10_06190).
  Acetate => Acetyl-CoA. ATP + Acetate + CoA <=> AMP + Diphosphate + Acetyl-CoA (R00235, EC 6.2.1.1). Catalysed by acetyl-CoA synthetase: acs (NU10_08910).
  10-Formyltetrahydrofolate => 5,10-Methenyltetrahydrofolate. 5,10-Methenyltetrahydrofolate + H2O <=> 10-Formyltetrahydrofolate + H+ (R01655, EC 3.5.4.9). Catalysed by methylenetetrahydrofolate dehydrogenase (NADP+) / methenyltetrahydrofolate cyclohydrolase: NU10_09205.
  5,10-Methenyltetrahydrofolate => 5,10-Methylenetetrahydrofolate. 5,10-Methylenetetrahydrofolate + NADP+ <=> 5,10-Methenyltetrahydrofolate + NADPH (R01220, EC 1.5.1.5). Catalysed by methylenetetrahydrofolate dehydrogenase (NADP+) / methenyltetrahydrofolate cyclohydrolase: NU10_09205.
  5,10-Methylenetetrahydrofolate => 5-Methyltetrahydrofolate. 5-Methyltetrahydrofolate + NAD+ <=> 5,10-Methylenetetrahydrofolate + NADH + H+ (R07168, EC 1.5.1.54). Catalysed by methylenetetrahydrofolate reductase (NADH): metF (NU10_10215).
  Oxaloacetate => Phosphoenolpyruvate. ATP + Oxaloacetate <=> ADP + Phosphoenolpyruvate + CO2 (R00341, EC 4.1.1.49). Catalysed by phosphoenolpyruvate carboxykinase (ATP): pckA (NU10_10435).
  (S)-Malate <=> Pyruvate + CO2. (S)-Malate + NADP+ <=> Pyruvate + CO2 + NADPH + H+ (R00216, EC 1.1.1.40). Catalysed by malate dehydrogenase (oxaloacetate-decarboxylating)(NADP+): NU10_09475.
  D-Ribose 5-phosphate <=> 5-Phospho-alpha-D-ribose 1-diphosphate. ATP + D-Ribose 5-phosphate <=> AMP + 5-Phospho-alpha-D-ribose 1-diphosphate (R01049, EC 2.7.6.1). Catalysed by ribose-phosphate pyrophosphokinase: NU10_01505.
  (Z)-But-2-ene-1,2,3-tricarboxylate <=> (2S,3R)-3-Hydroxybutane-1,2,3-tricarboxylate. (2S,3R)-3-Hydroxybutane-1,2,3-tricarboxylate <=> (Z)-But-2-ene-1,2,3-tricarboxylate + H2O (R04425, EC 4.2.1.99). Catalysed by aconitate hydratase 2 / 2-methylisocitrate dehydratase: NU10_06170; aconitate hydratase A / 2-methylisocitrate dehydratase: NU10_06160.
  Pyruvate => Acetyl-CoA. Pyruvate + CoA + NAD+ <=> Acetyl-CoA + CO2 + NADH + H+ (R00209, EC 1.2.1.104). Catalysed by pyruvate dehydrogenase E1 component subunit alpha: pdhA (NU10_12160); pyruvate dehydrogenase E1 component subunit beta: NU10_09400; dihydrolipoyl dehydrogenase: lpdA; pyruvate dehydrogenase E2 component (dihydrolipoyllysine-residue acetyltransferase): NU10_12155.
  Crotonoyl-CoA => Butanoyl-CoA. Butanoyl-CoA + NAD+ <=> Crotonoyl-CoA + NADH + H+ (R01171, EC 1.3.1.44). Catalysed by enoyl-[acyl-carrier protein] reductase / trans-2-enoyl-CoA reductase (NAD+): NU10_08320.
  (S)-3-Hydroxybutanoyl-CoA <=> Acetoacetyl-CoA. (S)-3-Hydroxybutanoyl-CoA + NADP+ <=> Acetoacetyl-CoA + NADPH + H+ (R01976, EC 1.1.1.157). Catalysed by 3-hydroxybutyryl-CoA dehydrogenase: NU10_05850.
  2-Oxoglutarate => Succinyl-CoA. 2-Oxoglutarate + CoA + NAD+ <=> Succinyl-CoA + CO2 + NADH + H+ (R08549, EC 1.2.1.105). Catalysed by 2-oxoglutarate dehydrogenase E1 component: NU10_02885; dihydrolipoyl dehydrogenase: lpdA; 2-oxoglutarate dehydrogenase E2 component (dihydrolipoamide succinyltransferase): odhB, NU10_07645.
  alpha-D-Glucose 6-phosphate <=> beta-D-Fructose 6-phosphate (R02740, EC 5.3.1.9). Catalysed by glucose-6-phosphate isomerase: pgi.
  L-Serine => Ammonia + Pyruvate. L-Serine <=> Pyruvate + Ammonia (R00220, EC 4.3.1.17). Catalysed by L-serine dehydratase: NU10_08010.

Modules complete in this genome
  Citrate cycle, first carbon oxidation, oxaloacetate => 2-oxoglutarate (M00010)
  Citrate cycle, second carbon oxidation, 2-oxoglutarate => oxaloacetate (M00011)
  Glycolysis, core module involving three-carbon compounds (M00002)
  PRPP biosynthesis, ribose-5P => PRPP (M00005)
  Pentose phosphate pathway, non-oxidative phase, fructose-6P => ribose-5P (M00007)
  Citrate cycle (TCA cycle, Krebs cycle) (M00009)
  Glycine cleavage system (M00621)
  Pyruvate oxidation, pyruvate => acetyl-CoA (M00307)
